Thiamine metabolism in Lactobacillus buchneri ATCC 11577
Subsystem of AGORA 1.03 Lactobacillus buchneri ATCC 11577, a genome-scale metabolic model of Lactobacillus buchneri ATCC 11577. It holds 7 reactions and 14 genes.

1. thiazole phosphate synthesis (THZPSN)
   ATP + L-cysteine + 1-deoxy-D-xylulose 5-phosphate + L-tyrosine => 4-Hydroxy-benzyl alcohol + 4-Methyl-5-(2-phosphoethyl)-thiazole + L-alanine + AMP + carbon dioxide + Water + proton + Diphosphate  (cytosol)
   Genes: (525318.3.peg.1087 and 525318.3.peg.1088 and 525318.3.peg.1089 and 525318.3.peg.1871) or (525318.3.peg.1087 and 525318.3.peg.1088 and 525318.3.peg.1089 and 525318.3.peg.2576)

2. thiamine-phosphate diphosphorylase (TMPPP), EC 2.5.1.3
   2-Methyl-4-amino-5-hydroxymethylpyrimidine diphosphate + 4-Methyl-5-(2-phosphoethyl)-thiazole + proton => Diphosphate + Thiamin monophosphate  (cytosol)
   Genes: 525318.3.peg.1090 or 525318.3.peg.324

3. Thiamin Pyrophosphokinase (Ec 2.7.6.2) (TMDPK)
   ATP + Thiamin => AMP + proton + Thiamine diphosphate  (cytosol)
   Genes: 525318.3.peg.2226

4. thiaminase (TMN), EC 3.5.99.2
   Water + Thiamin => 4-Amino-5-hydroxymethyl-2-methylpyrimidine + 4-Methyl-5-(2-hydroxyethyl)-thiazole + proton  (cytosol)
   Genes: 525318.3.peg.2152 or 525318.3.peg.222 or 525318.3.peg.241

5. hydroxymethylpyrimidine kinase (ATP) (HMPK1), EC 2.7.1.49
   4-Amino-5-hydroxymethyl-2-methylpyrimidine + ATP => 4-Amino-2-methyl-5-phosphomethylpyrimidine + ADP + proton  (cytosol)
   Genes: 525318.3.peg.1497 or 525318.3.peg.323

6. phosphomethylpyrimidine kinase (PMPK), EC 2.7.4.7
   4-Amino-2-methyl-5-phosphomethylpyrimidine + ATP => 2-Methyl-4-amino-5-hydroxymethylpyrimidine diphosphate + ADP  (cytosol)
   Genes: 525318.3.peg.1497 or 525318.3.peg.323

7. hydroxyethylthiazole kinase (HETZK), EC 2.7.1.50
   4-Methyl-5-(2-hydroxyethyl)-thiazole + ATP => 4-Methyl-5-(2-phosphoethyl)-thiazole + ADP + proton  (cytosol)
   Genes: 525318.3.peg.322

Genes: 525318.3.peg.322, 525318.3.peg.1497, 525318.3.peg.323, 525318.3.peg.1087, 525318.3.peg.1088, 525318.3.peg.1089, 525318.3.peg.1871, 525318.3.peg.2576, 525318.3.peg.2226, 525318.3.peg.2152, 525318.3.peg.222, 525318.3.peg.241, 525318.3.peg.1090, 525318.3.peg.324